Lactobacillus kefiranofaciens subsp. kefirgranum DSM 10550 = JCM 8572 (Tjmoutinho/Lactobacillus), a genome-scale metabolic model of Lactobacillus kefiranofaciens subsp. kefirgranum DSM 10550 = JCM 8572: subsystems with one or two reactions
The model file names no subsystems; reactions are grouped by the subsystem or pathway that their identifiers have in BiGG, VMH, KEGG or MetaCyc, so a group may be only a fragment of its pathway.

Limonene and pinene degradation
- H2O + NAD + trans-2-Methyl-5-isopropylhexa-2,5-dienal <=> NADH + 2 H+ + trans-2-Methyl-5-isopropylhexa-2,5-dienoic acid in the cytosol. trans-2-Methyl-5-isopropylhexa-2,5-dienal dehydrogenase (EC 1.2.1.-), encoded by 1423828_._4_._peg_._1601.
- H2O + NAD + cis-2-Methyl-5-isopropylhexa-2,5-dienal <=> NADH + 2 H+ + cis-2-Methyl-5-isopropylhexa-2,5-dienoic acid in the cytosol. cis-2-Methyl-5-isopropylhexa-2,5-dienal dehydrogenase (EC 1.2.1.-), encoded by 1423828_._4_._peg_._1601.

S-adenosyl-L-methionine cycle I
- S-Ribosylhomocysteine => Homocysteine + 4-5-dihydroxy-2-3-pentanedione in the cytosol. S-ribosylhomocysteine lyase (EC 4.4.1.21), encoded by 1423828_._4_._peg_._2114 or 1423828_._4_._peg_._497.

Methane metabolism
- ATP + D-fructose-6-phosphate <=> ADP + H+ + D-fructose-1,6-bisphosphate in the cytosol. ATP:D-fructose-6-phosphate 1-phosphotransferase (EC 2.7.1.11), encoded by 1423828_._4_._peg_._1703 or (1423828_._4_._peg_._2137 or 1423828_._4_._peg_._2138).
- D-fructose-1,6-bisphosphate <=> Glycerone-phosphate + Glyceraldehyde3-phosphate in the cytosol. D-fructose-1,6-bisphosphate D-glyceraldehyde-3-phosphate-lyase (glycerone-phosphate-forming) (EC 4.1.2.13), encoded by 1423828_._4_._peg_._742.

(aminomethyl)phosphonate degradation
- H2O + PPi => 2 Phosphate + H+ in the cytosol. diphosphate phosphohydrolase (EC 3.6.1.1), encoded by 1423828_._4_._peg_._1222.

beta-Alanine metabolism
- H2O + N-Acetyl-beta-alanine <=> Acetate + beta-Alanine in the cytosol. N-Acetyl-beta-alanine amidohydrolase (EC 3.5.1.21), encoded by 1423828_._4_._peg_._433.

Phosphonate and phosphinate metabolism
- CTP + Ciliatine <=> PPi + H+ + CMPciliatine in the cytosol. CTP:ethanolamine-phosphate cytidylyltransferase (EC 2.7.7.14), encoded by 1423828_._4_._peg_._2067.

Ascorbate and aldarate metabolism
- D-Mucic acid => H2O + 5-Dehydro-4-deoxy-D-glucarate in the cytosol. galactarate hydro-lyase (5-dehydro-4-deoxy-D-glucarate-forming) (EC 4.2.1.42), encoded by 1423828_._4_._peg_._522.
- Phosphate + H+ + GDP-L-galactose <=> GDP + L-Galactose 1-phosphate in the cytosol. rxn07493 (EC 2.7.7.-, 2.7.7.69), encoded by 1423828_._4_._peg_._1719.

Taurine and hypotaurine metabolism
- ATP + Acetate <=> ADP + Acetylphosphate in the cytosol. ATP:acetate phosphotransferase (EC 2.7.2.1, 2.7.2.15), encoded by 1423828_._4_._peg_._1973 or 1423828_._4_._peg_._1996 or 1423828_._4_._peg_._284 or 1423828_._4_._peg_._343.
- Phosphate + Acetyl-CoA <=> CoA + Acetylphosphate in the cytosol. acetyl-CoA:phosphate acetyltransferase (EC 2.3.1.8), encoded by 1423828_._4_._peg_._311.

pyruvate fermentation to opines
- H2O + NAD + beta-Alanopine <=> NADH + Pyruvate + H+ + beta-Alanine in the cytosol. N-(D-1-carboxyethyl)-beta-alanine:NAD+ oxidoreductase (beta-alanine-forming) (EC 1.5.1.26), encoded by 1423828_._4_._peg_._1647.

Phenylalanine metabolism
- NAD + CoA + Acetaldehyde <=> NADH + Acetyl-CoA + H+ in the cytosol. acetaldehyde:NAD+ oxidoreductase (CoA-acetylating) (EC 1.2.1.10), encoded by 1423828_._4_._peg_._1977.

Fatty Acid Degradation
- 2 Acetyl-CoA <=> CoA + Acetoacetyl-CoA in the cytosol. Acetyl-CoA:acetyl-CoA C-acetyltransferase (EC 2.3.1.9), encoded by 1423828_._4_._peg_._1450 or 1423828_._4_._peg_._1450.
- NAD + 1-Alcohol <=> NADH + H+ + RCHO in the cytosol. primary_alcohol:NAD+ oxidoreductase (EC 1.1.1.1, 1.1.1.71), encoded by 1423828_._4_._peg_._1297 or 1423828_._4_._peg_._1611 or 1423828_._4_._peg_._1890 or 1423828_._4_._peg_._1977.

L-proline biosynthesis II (from arginine)
- H2O + 2 H+ + Citrulline <=> CO2 + NH3 + Ornithine in the cytosol. L-Citrulline N5-carbamoyldihydrolase (EC 3.5.1.20), encoded by 1423828_._4_._peg_._1655.

poly(ribitol phosphate) wall teichoic acid biosynthesis I (B. subtilis)
- UDP-N-acetyl-D-mannosamine + Undecaprenyl diphospho N-acetyl-glucosamine <=> UDP + N-Acetyl-beta-D-mannosaminyl-1,4-N-acetyl-D- glucosaminyldiphosphoundecaprenol in the cytosol. UDP-N-acetyl-D-mannosamine:N-acetyl-beta-D-glucosaminyldiphosphoundecaprenol beta-1,4-N-acetylmannosaminyltransferase (EC 2.4.1.187), encoded by 1423828_._4_._peg_._893.

Steroid biosynthesis
- S-Adenosyl-L-methionine + Cycloartenol <=> S-Adenosyl-homocysteine + H+ + 24-Methylenecycloartanol in the cytosol. rxn07312 (EC 2.1.1.41), encoded by 1423828_._4_._peg_._1646.
- S-Adenosyl-L-methionine + Zymosterol <=> S-Adenosyl-homocysteine + H+ + Fecosterol in the cytosol. S-Adenosyl-L-methionine:zymosterol C-methyltransferase (EC 2.1.1.41), encoded by 1423828_._4_._peg_._1646.

fructan biosynthesis
- 2 Sucrose <=> D-Glucose + 1F-beta-D-Fructosylsucrose in the cytosol. sucrose:sucrose 1'-beta-D-fructosyltransferase (EC 2.4.1.99), encoded by 1423828_._4_._peg_._1616 or 1423828_._4_._peg_._890 or 1423828_._4_._peg_._891.

citrate lyase activation
- ATP + Dephospho-CoA <=> Adenine + 2'-(5''-triphosphoribosyl)-3'-dephospho-CoA in the cytosol. ATP:3'-dephospho-CoA 5-triphosphoribosyltransferase (EC 2.4.2.52, 2.7.8.25), encoded by 1423828_._4_._peg_._369.

Clavulanic acid biosynthesis
- L-Arginine + Glyceraldehyde3-phosphate <=> Phosphate + H+ + L-N2-(2-Carboxyethyl)arginine in the cytosol. rxn03762 (EC 2.5.1.66), encoded by 1423828_._4_._peg_._1150.

Riboflavin metabolism
- ATP + Riboflavin <=> ADP + FMN + H+ in the cytosol. ATP:riboflavin 5'-phosphotransferase (EC 2.7.1.26), encoded by 1423828_._4_._peg_._57 and 1423828_._4_._peg_._57.
- ATP + FMN => PPi + FAD in the cytosol. ATP:FMN adenylyltransferase (EC 2.7.7.2), encoded by 1423828_._4_._peg_._57 and 1423828_._4_._peg_._57.

Carbon fixation in photosynthetic organisms
- Sedoheptulose 1,7-bisphosphate <=> Glycerone-phosphate + D-Erythrose4-phosphate in the cytosol. Sedoheptulose 1,7-bisphosphate D-glyceraldehyde-3-phosphate-lyase (EC 4.1.2.-, 4.1.2.13), encoded by 1423828_._4_._peg_._742.
- Phosphate + D-fructose-6-phosphate => H2O + Acetylphosphate + D-Erythrose4-phosphate in the cytosol. D-fructose-6-phosphate D-erythrose-4-phosphate-lyase (adding phosphate; acetyl-phosphate-forming) (EC 4.1.2.22), encoded by 1423828_._4_._peg_._1471.

Synthesis and degradation of ketone bodies
- H2O + Acetyl-CoA + Acetoacetyl-CoA => CoA + H+ + HMG-CoA in the cytosol. acetyl-CoA:acetoacetyl-CoA C-acetyltransferase (thioester-hydrolysing, carboxymethyl-forming) (EC 2.3.3.10, 4.1.3.5), encoded by 1423828_._4_._peg_._1448.

Ether lipid metabolism
- CMP + 2 H+ + Plasmenylethanolamine <=> CDPethanolamine + 1-Alkenyl-2-acylglycerol in the cytosol. rxn07261 (EC 2.7.8.1), encoded by 1423828_._4_._peg_._1549.
- CDPethanolamine + 1-Alkyl-2-acylglycerol <=> CMP + 2 H+ + 1-Alkyl-2-acylglycerophosphoethanolamine in the cytosol. CDPethanolamine:1-alkyl-2-acylglycerol ethanolaminephosphotransferase (EC 2.7.8.1), encoded by 1423828_._4_._peg_._1549.

succinoglycan biosynthesis
- UDP-galactose + Undecaprenylphosphate <=> UMP + alpha-D-Galactosyl-diphosphoundecaprenol in the cytosol. UDP galactose:undecaprenyl-phosphate galactose phosphotransferase (EC 2.7.8.6), encoded by 1423828_._4_._peg_._2176.

Polycyclic aromatic hydrocarbon degradation
- H2O + NAD + 1-Hydroxy-2-naphthaldehyde <=> NADH + 2 H+ + 1-Hydroxy-2-naphthoate in the cytosol. rxn03921 (EC 1.2.1.-), encoded by 1423828_._4_._peg_._1601.
- H2O + NAD + o-Formylbenzoic acid <=> NADH + 2 H+ + Phthalate in the cytosol. 2-formylbenzoate:NAD+ oxidoreductase (EC 1.2.1.78), encoded by 1423828_._4_._peg_._1601.

Lysine degradation
- 2-Oxo-6-aminocaproate => H2O + H+ + delta1-Piperideine-2-carboxylate in the cytosol. 6-Amino-2-oxohexanoate cyclation, no gene assigned.

Flavone and flavonol biosynthesis
- S-Adenosyl-L-methionine + Apigenin <=> S-Adenosyl-homocysteine + H+ + Acacetin in the cytosol. S-Adenosyl-L-methionine:5,7,4'-trihydroxyflavone 4'-O-methyltransferase (EC 2.1.1.75), encoded by 1423828_._4_._peg_._38.

Butanoate metabolism
- ACTN <=> (S)-Acetoin in the cytosol. (R)-Acetoin racemase (EC 5.1.2.4), encoded by 1423828_._4_._peg_._683.

rubber biosynthesis
- Isopentenyldiphosphate + Farnesyldiphosphate => PPi + H+ + trans,trans,cis-Geranylgeranyl diphosphate in the cytosol. Farnesyl diphosphate:Isopentenyl diphosphate farnesyl cistransferase (EC 2.5.1.-), encoded by 1423828_._4_._peg_._45.

Nitrogen metabolism
- H2O + NADP + Nitrite <=> NADPH + H+ + Nitrate in the cytosol. nitrite:NADP+ oxidoreductase (EC 1.7.1.2, 1.7.1.3), encoded by 1423828_._4_._peg_._453.

sophoraflavanone G biosynthesis
- DMAPP + Leachianone G <=> PPi + H+ + Sophoraflavanone G in the cytosol. dimethylallyl-diphosphate:leachianone-G 2''-dimethylallyltransferase (EC 2.5.1.71), encoded by 1423828_._4_._peg_._2093.

heterolactic fermentation
- NAD + 6-Phospho-D-gluconate <=> NADH + CO2 + D-Ribulose5-phosphate in the cytosol. rxn11040 (EC 1.1.1.343, 1.1.1.44), encoded by 1423828_._4_._peg_._1313.

Tryptophan metabolism
- H2O + NADP + 5-(2'-Formylethyl)-4,6-dihydroxypicolinate <=> NADPH + 2 H+ + 5-(2'-Carboxyethyl)-4,6-dihydroxypicolinate in the cytosol. rxn03366 (EC 1.2.1.-), encoded by 1423828_._4_._peg_._1601.
- H2O + NAD + 5-(2'-Formylethyl)-4,6-dihydroxypicolinate <=> NADH + 2 H+ + 5-(2'-Carboxyethyl)-4,6-dihydroxypicolinate in the cytosol. rxn03365 (EC 1.2.1.-), encoded by 1423828_._4_._peg_._1601.

ATP biosynthesis
- ADP [cytosol] + Phosphate [cytosol] + 4 H+ [extracellular] <=> H2O [cytosol] + ATP [cytosol] + 3 H+ [cytosol]. F(1)-ATPase (EC 3.6.3.14, 7.1.2.2), encoded by 1423828_._4_._peg_._373 and 1423828_._4_._peg_._374 and 1423828_._4_._peg_._375 and 1423828_._4_._peg_._376 and 1423828_._4_._peg_._377.

D-Alanine metabolism
- L-Alanine <=> D-Alanine in the cytosol. alanine racemase (EC 5.1.1.1), encoded by 1423828_._4_._peg_._1123 or 1423828_._4_._peg_._2046.
- ATP + 2 D-Alanine => ADP + Phosphate + H+ + Ala-Ala in the cytosol. D-AlanineD-Alanine ligase (ADP-forming) (EC 6.3.2.4), no gene assigned.

Citrate cycle (TCA cycle)
- L-Malate <=> H2O + Fumarate in the cytosol. (S)-malate hydro-lyase (fumarate-forming) (EC 4.2.1.2), encoded by 1423828_._4_._peg_._1656 or 1423828_._4_._peg_._240.

Lipopolysaccharide biosynthesis
- CTP + KDO => PPi + H+ + CMP-KDO in the cytosol. CTP:3-deoxy-D-manno-octulosonate cytidylyltransferase (EC 2.7.7.38), encoded by 1423828_._4_._peg_._46.

superpathway of methylglyoxal degradation
- D-Lactate + Ubiquinone-8 => Pyruvate + Ubiquinol-8 in the cytosol. D-lactate dehydrogenase (EC 1.1.-.-, 1.1.2.4, 1.1.5.-), encoded by 1423828_._4_._peg_._1778.

aerobic respiration I (cytochrome c)
- NADH + H+ + Ubiquinone-8 => NAD + Ubiquinol-8 in the cytosol. dihydronicotinamide adenine dinucleotide-coenzyme Q reductase (EC 1.6.5.2, 1.6.5.3, 1.6.5.9), encoded by 1423828_._4_._peg_._1295 or 1423828_._4_._peg_._1934.

dibenzothiophene desulfurization
- H2O + 2'-Hydroxybiphenyl-2-sulfinate <=> Sulfite + 2-Biphenylol in the cytosol. 2'-hydroxybiphenyl-2-sulfinate sulfohydrolase (EC 3.13.1.3), encoded by 1423828_._4_._peg_._1997.

lactose degradation II
- H2O + 3-Ketolactose <=> beta-D-Glucose + 3-Keto-beta-D-galactose in the cytosol. 3-Ketolactose galactohydrolase (EC 3.2.1.23), encoded by 1423828_._4_._peg_._777.

Carotenoid biosynthesis
- Violaxanthin <=> Neoxanthin in the cytosol. violaxanthin-neoxanthin isomerase (epoxide-opening) (EC 5.3.99.9), encoded by 1423828_._4_._peg_._1057 or 1423828_._4_._peg_._832.
- 9'-cis-Neoxanthin <=> 9-cis-Violaxanthin in the cytosol. violaxanthin-neoxanthin isomerase (epoxide-opening) (EC 5.3.99.9), encoded by 1423828_._4_._peg_._1057 or 1423828_._4_._peg_._832.

Cyanoamino acid metabolism
- (Z)-Phenylacetaldehyde oxime <=> H2O + Benzyl cyanide in the cytosol. (Z)-phenylacetaldehyde-oxime hydro-lyase (EC 4.99.1.7), encoded by 1423828_._4_._peg_._1123.

Metabolism of xenobiotics by cytochrome P450
- NADH + H+ + Chloral hydrate <=> H2O + NAD + Trichloroethanol in the cytosol. Trichloroethanol:NAD+ oxidoreductase (EC 1.1.1.1), encoded by 1423828_._4_._peg_._1297 or 1423828_._4_._peg_._1611 or 1423828_._4_._peg_._1890 or 1423828_._4_._peg_._1977.

Glycerolipid metabolism
- ATP + Glycerol <=> ADP + H+ + Glycerol-3-phosphate in the cytosol. ATP:glycerol 3-phosphotransferase (EC 2.7.1.30), encoded by 1423828_._4_._peg_._1993.
- NAD + Glycerol <=> NADH + H+ + D-Glyceraldehyde in the cytosol. Glycerol:NAD+ oxidoreductase (EC 1.1.1.-, 1.1.1.1, 1.1.1.21), encoded by 1423828_._4_._peg_._1297 or 1423828_._4_._peg_._1611 or 1423828_._4_._peg_._1890 or 1423828_._4_._peg_._1977.

Glycosphingolipid biosynthesis - ganglio series
- CMP-N-acetylneuraminate + GM3 <=> CMP + H+ + GD3 in the cytosol. CMP-N-acetylneuraminate:alpha-N-acetylneuraminyl-2,3-beta-D-galactoside alpha-2,8-N-acetylneuraminyltransferase (EC 2.4.99.8), encoded by 1423828_._4_._peg_._671.
- H2O + GM1 <=> Galactose + GM2 in the cytosol. D-Galactosyl-N-acetyl-D-galactosaminyl-(N-acetylneuraminyl)-D- galactosyl-D-glucosylceramide galactohydrolase (EC 3.2.1.23), encoded by 1423828_._4_._peg_._777.

Benzoate degradation
- H+ + 4-Carboxymuconolactone => CO2 + 3-oxoadipate-enol-lactone in the cytosol. 4-Carboxymuconolactone carboxy-lyase (EC 4.1.1.44), encoded by 1423828_._4_._peg_._1887.
- H2O + NADP + CO2 + Quinol => NADPH + O2 + 2 H+ + 4-Hydroxybenzoate in the cytosol. 4-hydroxybenzoate,NADPH:oxygen oxidoreductase (1-hydroxylating, decarboxylating) (EC 1.14.13.64), no gene assigned.

L-methionine salvage from L-homocysteine
- Homocysteine + S-Methyl-L-methionine <=> 2 L-Methionine + H+ in the cytosol. S-methylmethionine homocysteine transmethylase (EC 2.1.1.10), encoded by 1423828_._4_._peg_._1749 or 1423828_._4_._peg_._1750.

vicianin bioactivation
- Mandelonitrile + Vicianose <=> H2O + (R)-Vicianin in the cytosol. rxn02604 (EC 3.2.1.119), encoded by 1423828_._4_._peg_._144 or 1423828_._4_._peg_._236.

L-lysine biosynthesis V
- NADPH + H+ + N2-Acetyl-L-aminoadipyl-delta-phosphate => NADP + Phosphate + N2-Acetyl-L-aminoadipate semialdehyde in the cytosol. rxn04658 (EC 1.2.1.-), encoded by 1423828_._4_._peg_._1601.

Drug metabolism - other enzymes
- PRPP + 5-FU <=> PPi + 5-Fluorouridine monophosphate in the cytosol. 5-fluorouridine monophosphate:diphosphate phospho-alpha-D-ribosyl-transferase (EC 2.4.2.10), encoded by 1423828_._4_._peg_._1840.
- H2O + H+ + 5'-Deoxy-5-fluorocytidine <=> NH3 + Doxifluridine in the cytosol. 5'-deoxy-5-fluorocytidine aminohydrolase (EC 3.5.4.5), encoded by 1423828_._4_._peg_._668.

C5-Branched dibasic acid metabolism
- CO2 + 2-Oxobutyrate <=> H+ + Methyloxaloacetate in the cytosol. methyloxaloacetate carboxy-lyase (2-oxobutanoate-forming) (EC 4.1.1.3), encoded by 1423828_._4_._peg_._1181.

Tyrosine metabolism
- O2 + 2 p-hydroxyphenylpyruvate <=> 2 CO2 + 2 4-Hydroxyphenylacetate in the cytosol. 4-Hydroxyphenylpyruvate:oxygen oxidoreductase (decarboxylating) (EC 1.2.3.13), encoded by 1423828_._4_._peg_._1315.
- NAD + 3,4-Dihydroxyphenylethyleneglycol <=> NADH + H+ + 3,4-Dihydroxymandelaldehyde in the cytosol. 3,4-Dihydroxyphenylethyleneglycol:NAD+ oxidoreductase (EC 1.1.1.1), encoded by 1423828_._4_._peg_._1297 or 1423828_._4_._peg_._1611 or 1423828_._4_._peg_._1890 or 1423828_._4_._peg_._1977.

sedoheptulose bisphosphate bypass
- ATP + Sedoheptulose7-phosphate <=> ADP + H+ + Sedoheptulose 1,7-bisphosphate in the cytosol. ATP:Sedoheptulose 7-phosphate 1-phosphotransferase (EC 2.7.1.11), encoded by 1423828_._4_._peg_._1703 or (1423828_._4_._peg_._2137 or 1423828_._4_._peg_._2138).

pentose phosphate pathway (oxidative branch) I
- NADP + D-glucose-6-phosphate <=> NADPH + H+ + 6-phospho-D-glucono-1-5-lactone in the cytosol. D-glucose-6-phosphate:NADP+ 1-oxidoreductase (EC 1.1.1.363, 1.1.1.49), encoded by 1423828_._4_._peg_._969.

Folate biosynthesis
- ATP + L-Glutamate + Dihydropteroate => ADP + Phosphate + H+ + Dihydrofolate in the cytosol. 7,8-dihydropteroate:L-glutamate ligase (ADP-forming) (EC 6.3.2.12, 6.3.2.17), encoded by 1423828_._4_._peg_._1537 and 1423828_._4_._peg_._1537.
- ATP + L-Glutamate + Tetrahydrofolate => ADP + Phosphate + H+ + THF-L-glutamate in the cytosol. Tetrahydrofolate:L-glutamate gamma-ligase (ADP-forming) (EC 6.3.2.17), encoded by 1423828_._4_._peg_._1537 and 1423828_._4_._peg_._1537.

2'-deoxymugineic acid phytosiderophore biosynthesis
- 3 S-Adenosyl-L-methionine <=> 4 H+ + 3 5-Methylthioadenosine + Nicotianamine in the cytosol. S-adenosyl-L-methionine:S-adenosyl-L-methionine 3-amino-3-carboxypropyltransferase (EC 2.5.1.43), encoded by 1423828_._4_._peg_._69.

superpathway of pentose and pentitol degradation
- D-Arabinonate <=> H2O + 2-Dehydro-3-deoxy-D-xylonate in the cytosol. D-Arabinonate hydro-lyase (EC 4.2.1.5), encoded by 1423828_._4_._peg_._1424 or 1423828_._4_._peg_._712.

superpathway of chorismate metabolism
- 1-4-Dihydroxy-2-naphthoate + Farnesylfarnesylgeraniol => CO2 + PPi + 2-Demethylmenaquinol 8 in the cytosol. 1,4-dihydroxy-2-naphthoate octaprenyltransferase (EC 2.5.1.74), no gene assigned.
- S-Adenosyl-L-methionine + 2-Demethylmenaquinol 8 => S-Adenosyl-homocysteine + H+ + Menaquinol 8 in the cytosol. S-adenosylmethione:2-demthylmenaquinole methyltransferase (menaquinone 8) (EC 2.1.1.163), no gene assigned.

L-isoleucine degradation I
- NAD + CoA + 3MOP => NADH + CO2 + 2-Methylbutyryl-CoA in the cytosol. (S)-3-methyl-2-oxopentanoate:NAD+ 2-oxidoreductase (CoA-methylbutanoylating) (EC 1.2.1.-, 1.2.1.25), no gene assigned.

L-leucine degradation I
- NAD + CoA + 4MOP => NADH + CO2 + Isovaleryl-CoA in the cytosol. 4-methyl-2-oxopentanoate:NAD+ oxidoreductase (CoA-mehtylpropanoylating) (EC 1.2.1.25), no gene assigned.

enterobacterial common antigen biosynthesis
- UDP-N-acetylglucosamine + Undecaprenylphosphate => UMP + Undecaprenyl diphospho N-acetyl-glucosamine in the cytosol. UDP-N-acetyl-D-glucosamine:undecaprenyl-phosphate N-acetyl-D-glucosamine phosphotransferase (EC 2.7.8.33), no gene assigned.